A KEGG organism pathway
Organism: Cryptotermes secundus (drywood termite) (Eukaryotes > Animals > Insects > other Insecta) (part 1 of 10)
Derived from the reference map by orthology, which does not show that the pathway is active here.

Reaction sequence 1
(1) Acetyl-[acyl-carrier protein] + Malonyl-[acyl-carrier protein] <=> Acetoacetyl-[acp]. Acetyl-[acyl-carrier protein] + Malonyl-[acyl-carrier protein] <=> Acetoacetyl-[acp] + CO2 + Acyl-carrier protein (R04355, EC 2.3.1.179, 2.3.1.85). Catalysed by fatty acid synthase, animal type: FASN1 (111862485), 111868235, 111869163, 111872264, 111872433, 111874236, 111874303; 3-oxoacyl-[acyl-carrier-protein] synthase II: 111871438.
(2) Acetoacetyl-[acp] <=> (3R)-3-Hydroxybutanoyl-[acyl-carrier protein]. (3R)-3-Hydroxybutanoyl-[acyl-carrier protein] + NADP+ <=> Acetoacetyl-[acp] + NADPH + H+ (R04533, EC 2.3.1.85). Catalysed by fatty acid synthase, animal type: FASN1, 111868235, 111869163, 111872264, 111872433, 111874236, 111874303.
(3) (3R)-3-Hydroxybutanoyl-[acyl-carrier protein] <=> But-2-enoyl-[acyl-carrier protein]. (3R)-3-Hydroxybutanoyl-[acyl-carrier protein] <=> But-2-enoyl-[acyl-carrier protein] + H2O (R04428, EC 2.3.1.85, 4.2.1.-). Catalysed by fatty acid synthase, animal type: FASN1, 111868235, 111869163, 111872264, 111872433, 111874236, 111874303; 3-hydroxyacyl-thioester dehydratase, animal type: 111864066.
(4) But-2-enoyl-[acyl-carrier protein] <=> Butyryl-[acp]. Butyryl-[acp] + NADP+ <=> But-2-enoyl-[acyl-carrier protein] + NADPH + H+ (R04430, EC 2.3.1.85, 1.3.1.-). Catalysed by fatty acid synthase, animal type: FASN1, 111868235, 111869163, 111872264, 111872433, 111874236, 111874303; mitochondrial enoyl-[acyl-carrier protein] reductase / trans-2-enoyl-CoA reductase: 111871471.
(5) Butyryl-[acp] + Malonyl-[acyl-carrier protein] <=> 3-Oxohexanoyl-[acp]. Butyryl-[acp] + Malonyl-[acyl-carrier protein] <=> 3-Oxohexanoyl-[acp] + CO2 + Acyl-carrier protein (R04952, EC 2.3.1.179, 2.3.1.85). Catalysed by fatty acid synthase, animal type: FASN1, 111868235, 111869163, 111872264, 111872433, 111874236, 111874303; 3-oxoacyl-[acyl-carrier-protein] synthase II: 111871438.
(6) 3-Oxohexanoyl-[acp] <=> (3R)-3-Hydroxyhexanoyl-[acyl-carrier protein]. (3R)-3-Hydroxyhexanoyl-[acyl-carrier protein] + NADP+ <=> 3-Oxohexanoyl-[acp] + NADPH + H+ (R04953, EC 2.3.1.85). Catalysed by fatty acid synthase, animal type: FASN1, 111868235, 111869163, 111872264, 111872433, 111874236, 111874303.
(7) (3R)-3-Hydroxyhexanoyl-[acyl-carrier protein] <=> trans-Hex-2-enoyl-[acp]. (3R)-3-Hydroxyhexanoyl-[acyl-carrier protein] <=> trans-Hex-2-enoyl-[acp] + H2O (R04954, EC 2.3.1.85, 4.2.1.-). Catalysed by fatty acid synthase, animal type: FASN1, 111868235, 111869163, 111872264, 111872433, 111874236, 111874303; 3-hydroxyacyl-thioester dehydratase, animal type: 111864066.
(8) trans-Hex-2-enoyl-[acp] <=> Hexanoyl-[acp]. Hexanoyl-[acp] + NADP+ <=> trans-Hex-2-enoyl-[acp] + NADPH + H+ (R04956, EC 2.3.1.85, 1.3.1.-). Catalysed by fatty acid synthase, animal type: FASN1, 111868235, 111869163, 111872264, 111872433, 111874236, 111874303; mitochondrial enoyl-[acyl-carrier protein] reductase / trans-2-enoyl-CoA reductase: 111871471.
(9) Hexanoyl-[acp] + Malonyl-[acyl-carrier protein] <=> 3-Oxooctanoyl-[acp]. Hexanoyl-[acp] + Malonyl-[acyl-carrier protein] <=> 3-Oxooctanoyl-[acp] + CO2 + Acyl-carrier protein (R04957, EC 2.3.1.179, 2.3.1.85). Catalysed by fatty acid synthase, animal type: FASN1, 111868235, 111869163, 111872264, 111872433, 111874236, 111874303; 3-oxoacyl-[acyl-carrier-protein] synthase II: 111871438.
(10) 3-Oxooctanoyl-[acp] <=> (3R)-3-Hydroxyoctanoyl-[acyl-carrier protein]. (3R)-3-Hydroxyoctanoyl-[acyl-carrier protein] + NADP+ <=> 3-Oxooctanoyl-[acp] + NADPH + H+ (R04536, EC 2.3.1.85). Catalysed by fatty acid synthase, animal type: FASN1, 111868235, 111869163, 111872264, 111872433, 111874236, 111874303.
(11) (3R)-3-Hydroxyoctanoyl-[acyl-carrier protein] <=> trans-Oct-2-enoyl-[acp]. (3R)-3-Hydroxyoctanoyl-[acyl-carrier protein] <=> trans-Oct-2-enoyl-[acp] + H2O (R04537, EC 2.3.1.85, 4.2.1.-). Catalysed by fatty acid synthase, animal type: FASN1, 111868235, 111869163, 111872264, 111872433, 111874236, 111874303; 3-hydroxyacyl-thioester dehydratase, animal type: 111864066.
(12) trans-Oct-2-enoyl-[acp] <=> Octanoyl-[acp]. Octanoyl-[acp] + NADP+ <=> trans-Oct-2-enoyl-[acp] + NADPH + H+ (R04959, EC 2.3.1.85, 1.3.1.-). Catalysed by fatty acid synthase, animal type: FASN1, 111868235, 111869163, 111872264, 111872433, 111874236, 111874303; mitochondrial enoyl-[acyl-carrier protein] reductase / trans-2-enoyl-CoA reductase: 111871471.
(13) Octanoyl-[acp] + Malonyl-[acyl-carrier protein] <=> 3-Oxodecanoyl-[acp]. Octanoyl-[acp] + Malonyl-[acyl-carrier protein] <=> 3-Oxodecanoyl-[acp] + CO2 + Acyl-carrier protein (R04960, EC 2.3.1.179, 2.3.1.85). Catalysed by fatty acid synthase, animal type: FASN1, 111868235, 111869163, 111872264, 111872433, 111874236, 111874303; 3-oxoacyl-[acyl-carrier-protein] synthase II: 111871438.
(14) 3-Oxodecanoyl-[acp] <=> (3R)-3-Hydroxydecanoyl-[acyl-carrier protein]. (3R)-3-Hydroxydecanoyl-[acyl-carrier protein] + NADP+ <=> 3-Oxodecanoyl-[acp] + NADPH (R04534, EC 2.3.1.85). Catalysed by fatty acid synthase, animal type: FASN1, 111868235, 111869163, 111872264, 111872433, 111874236, 111874303.
(15) (3R)-3-Hydroxydecanoyl-[acyl-carrier protein] <=> trans-Dec-2-enoyl-[acp]. (3R)-3-Hydroxydecanoyl-[acyl-carrier protein] <=> trans-Dec-2-enoyl-[acp] + H2O (R04535, EC 2.3.1.85, 4.2.1.-). Catalysed by fatty acid synthase, animal type: FASN1, 111868235, 111869163, 111872264, 111872433, 111874236, 111874303; 3-hydroxyacyl-thioester dehydratase, animal type: 111864066.
(16) trans-Dec-2-enoyl-[acp] <=> Decanoyl-[acp]. Decanoyl-[acp] + NADP+ <=> trans-Dec-2-enoyl-[acp] + NADPH + H+ (R04962, EC 2.3.1.85, 1.3.1.-). Catalysed by fatty acid synthase, animal type: FASN1, 111868235, 111869163, 111872264, 111872433, 111874236, 111874303; mitochondrial enoyl-[acyl-carrier protein] reductase / trans-2-enoyl-CoA reductase: 111871471.
(17) Decanoyl-[acp] + Malonyl-[acyl-carrier protein] <=> 3-Oxododecanoyl-[acp]. Decanoyl-[acp] + Malonyl-[acyl-carrier protein] <=> 3-Oxododecanoyl-[acp] + CO2 + Acyl-carrier protein (R04963, EC 2.3.1.179, 2.3.1.85). Catalysed by fatty acid synthase, animal type: FASN1, 111868235, 111869163, 111872264, 111872433, 111874236, 111874303; 3-oxoacyl-[acyl-carrier-protein] synthase II: 111871438.
(18) 3-Oxododecanoyl-[acp] <=> (3R)-3-Hydroxydodecanoyl-[acyl-carrier protein]. (3R)-3-Hydroxydodecanoyl-[acyl-carrier protein] + NADP+ <=> 3-Oxododecanoyl-[acp] + NADPH + H+ (R04964, EC 2.3.1.85). Catalysed by fatty acid synthase, animal type: FASN1, 111868235, 111869163, 111872264, 111872433, 111874236, 111874303.
(19) (3R)-3-Hydroxydodecanoyl-[acyl-carrier protein] <=> trans-Dodec-2-enoyl-[acp]. (3R)-3-Hydroxydodecanoyl-[acyl-carrier protein] <=> trans-Dodec-2-enoyl-[acp] + H2O (R04965, EC 2.3.1.85, 4.2.1.-). Catalysed by fatty acid synthase, animal type: FASN1, 111868235, 111869163, 111872264, 111872433, 111874236, 111874303; 3-hydroxyacyl-thioester dehydratase, animal type: 111864066.
(20) trans-Dodec-2-enoyl-[acp] <=> Dodecanoyl-[acyl-carrier protein]. Dodecanoyl-[acyl-carrier protein] + NADP+ <=> trans-Dodec-2-enoyl-[acp] + NADPH + H+ (R04725, EC 2.3.1.85, 1.3.1.-). Catalysed by fatty acid synthase, animal type: FASN1, 111868235, 111869163, 111872264, 111872433, 111874236, 111874303; mitochondrial enoyl-[acyl-carrier protein] reductase / trans-2-enoyl-CoA reductase: 111871471.
(21) Dodecanoyl-[acyl-carrier protein] + Malonyl-[acyl-carrier protein] <=> 3-Oxotetradecanoyl-[acp]. Dodecanoyl-[acyl-carrier protein] + Malonyl-[acyl-carrier protein] <=> 3-Oxotetradecanoyl-[acp] + CO2 + Acyl-carrier protein (R04726, EC 2.3.1.179, 2.3.1.85). Catalysed by fatty acid synthase, animal type: FASN1, 111868235, 111869163, 111872264, 111872433, 111874236, 111874303; 3-oxoacyl-[acyl-carrier-protein] synthase II: 111871438.
(22) 3-Oxotetradecanoyl-[acp] <=> (3R)-3-Hydroxytetradecanoyl-[acyl-carrier protein]. (3R)-3-Hydroxytetradecanoyl-[acyl-carrier protein] + NADP+ <=> 3-Oxotetradecanoyl-[acp] + NADPH + H+ (R04566, EC 2.3.1.85). Catalysed by fatty acid synthase, animal type: FASN1, 111868235, 111869163, 111872264, 111872433, 111874236, 111874303.
(23) (3R)-3-Hydroxytetradecanoyl-[acyl-carrier protein] <=> trans-Tetradec-2-enoyl-[acp]. (3R)-3-Hydroxytetradecanoyl-[acyl-carrier protein] <=> trans-Tetradec-2-enoyl-[acp] + H2O (R04568, EC 2.3.1.85, 4.2.1.-). Catalysed by fatty acid synthase, animal type: FASN1, 111868235, 111869163, 111872264, 111872433, 111874236, 111874303; 3-hydroxyacyl-thioester dehydratase, animal type: 111864066.
(24) trans-Tetradec-2-enoyl-[acp] <=> Tetradecanoyl-[acp]. Tetradecanoyl-[acp] + NADP+ <=> trans-Tetradec-2-enoyl-[acp] + NADPH + H+ (R04967, EC 2.3.1.85, 1.3.1.-). Catalysed by fatty acid synthase, animal type: FASN1, 111868235, 111869163, 111872264, 111872433, 111874236, 111874303; mitochondrial enoyl-[acyl-carrier protein] reductase / trans-2-enoyl-CoA reductase: 111871471.
(25) Tetradecanoyl-[acp] + Malonyl-[acyl-carrier protein] <=> 3-Oxohexadecanoyl-[acp]. Tetradecanoyl-[acp] + Malonyl-[acyl-carrier protein] <=> 3-Oxohexadecanoyl-[acp] + CO2 + Acyl-carrier protein (R04968, EC 2.3.1.179, 2.3.1.85). Catalysed by fatty acid synthase, animal type: FASN1, 111868235, 111869163, 111872264, 111872433, 111874236, 111874303; 3-oxoacyl-[acyl-carrier-protein] synthase II: 111871438.
(26) 3-Oxohexadecanoyl-[acp] <=> (3R)-3-Hydroxypalmitoyl-[acyl-carrier protein]. (3R)-3-Hydroxypalmitoyl-[acyl-carrier protein] + NADP+ <=> 3-Oxohexadecanoyl-[acp] + NADPH + H+ (R04543, EC 2.3.1.85). Catalysed by fatty acid synthase, animal type: FASN1, 111868235, 111869163, 111872264, 111872433, 111874236, 111874303.
(27) (3R)-3-Hydroxypalmitoyl-[acyl-carrier protein] <=> trans-Hexadec-2-enoyl-[acp]. (3R)-3-Hydroxypalmitoyl-[acyl-carrier protein] <=> trans-Hexadec-2-enoyl-[acp] + H2O (R04544, EC 2.3.1.85, 4.2.1.-). Catalysed by fatty acid synthase, animal type: FASN1, 111868235, 111869163, 111872264, 111872433, 111874236, 111874303; 3-hydroxyacyl-thioester dehydratase, animal type: 111864066.
(28) trans-Hexadec-2-enoyl-[acp] <=> Hexadecanoyl-[acp]. Hexadecanoyl-[acp] + NADP+ <=> trans-Hexadec-2-enoyl-[acp] + NADPH + H+ (R04970, EC 2.3.1.85, 1.3.1.-). Catalysed by fatty acid synthase, animal type: FASN1, 111868235, 111869163, 111872264, 111872433, 111874236, 111874303; mitochondrial enoyl-[acyl-carrier protein] reductase / trans-2-enoyl-CoA reductase: 111871471.

Reaction sequence 2 (genes listed for only part of it)
(1) Palmitoyl-CoA <=> trans-Hexadec-2-enoyl-CoA. Palmitoyl-CoA + FAD <=> trans-Hexadec-2-enoyl-CoA + FADH2 (R01279, EC 1.3.8.7, 1.3.8.9). Catalysed by acyl-CoA dehydrogenase: 111866558, 111871417; very long chain acyl-CoA dehydrogenase: Acadvl (111868786).
(2) trans-Hexadec-2-enoyl-CoA <=> (S)-3-Hydroxyhexadecanoyl-CoA. (S)-3-Hydroxyhexadecanoyl-CoA <=> trans-Hexadec-2-enoyl-CoA + H2O (R04738, EC 4.2.1.17). Catalysed by enoyl-CoA hydratase: Echs1 (111864926); enoyl-CoA hydratase / long-chain 3-hydroxyacyl-CoA dehydrogenase: Mtpalpha (111865385).
(3) (S)-3-Hydroxyhexadecanoyl-CoA <=> 3-Oxopalmitoyl-CoA. (S)-3-Hydroxyhexadecanoyl-CoA + NAD+ <=> 3-Oxopalmitoyl-CoA + NADH + H+ (R04737, EC 1.1.1.211). Catalysed by enoyl-CoA hydratase / long-chain 3-hydroxyacyl-CoA dehydrogenase: Mtpalpha.
(4) 3-Oxopalmitoyl-CoA <=> Tetradecanoyl-CoA + Acetyl-CoA. Tetradecanoyl-CoA + Acetyl-CoA <=> CoA + 3-Oxopalmitoyl-CoA (R03991, EC 2.3.1.16). Catalysed by acetyl-CoA acyltransferase 2: yip2 (111863264); acetyl-CoA acyltransferase: Mtpbeta (111868715).
(5) Tetradecanoyl-CoA <=> trans-Tetradec-2-enoyl-CoA. Tetradecanoyl-CoA + FAD <=> trans-Tetradec-2-enoyl-CoA + FADH2 (R03990, EC 1.3.8.7, 1.3.8.9). Catalysed by acyl-CoA dehydrogenase: 111866558, 111871417; very long chain acyl-CoA dehydrogenase: Acadvl.
(6) trans-Tetradec-2-enoyl-CoA <=> (S)-3-Hydroxytetradecanoyl-CoA. (S)-3-Hydroxytetradecanoyl-CoA <=> trans-Tetradec-2-enoyl-CoA + H2O (R04740, EC 4.2.1.17). Catalysed by enoyl-CoA hydratase: Echs1; enoyl-CoA hydratase / long-chain 3-hydroxyacyl-CoA dehydrogenase: Mtpalpha.
(7) (S)-3-Hydroxytetradecanoyl-CoA <=> 3-Oxotetradecanoyl-CoA. (S)-3-Hydroxytetradecanoyl-CoA + NAD+ <=> 3-Oxotetradecanoyl-CoA + NADH (R04739, EC 1.1.1.211). Catalysed by enoyl-CoA hydratase / long-chain 3-hydroxyacyl-CoA dehydrogenase: Mtpalpha.
(8) 3-Oxotetradecanoyl-CoA <=> Lauroyl-CoA + Acetyl-CoA. Lauroyl-CoA + Acetyl-CoA <=> CoA + 3-Oxotetradecanoyl-CoA (R03858, EC 2.3.1.16). Catalysed by acetyl-CoA acyltransferase 2: yip2; acetyl-CoA acyltransferase: Mtpbeta.
(9) Lauroyl-CoA <=> 2-trans-Dodecenoyl-CoA. Lauroyl-CoA + FAD <=> 2-trans-Dodecenoyl-CoA + FADH2 (R03857, EC 1.3.8.7). Catalysed by acyl-CoA dehydrogenase: 111866558, 111871417.
(10) 2-trans-Dodecenoyl-CoA <=> (S)-3-Hydroxydodecanoyl-CoA. (S)-3-Hydroxydodecanoyl-CoA <=> 2-trans-Dodecenoyl-CoA + H2O (R04170, EC 4.2.1.17). Catalysed by enoyl-CoA hydratase: Echs1; enoyl-CoA hydratase / long-chain 3-hydroxyacyl-CoA dehydrogenase: Mtpalpha.
(11) (S)-3-Hydroxydodecanoyl-CoA <=> 3-Oxododecanoyl-CoA. (S)-3-Hydroxydodecanoyl-CoA + NAD+ <=> 3-Oxododecanoyl-CoA + NADH + H+ (R04741, EC 1.1.1.211). Catalysed by enoyl-CoA hydratase / long-chain 3-hydroxyacyl-CoA dehydrogenase: Mtpalpha.
(12) 3-Oxododecanoyl-CoA <=> Decanoyl-CoA + Acetyl-CoA. Decanoyl-CoA + Acetyl-CoA <=> CoA + 3-Oxododecanoyl-CoA (R04742, EC 2.3.1.16). Catalysed by acetyl-CoA acyltransferase 2: yip2; acetyl-CoA acyltransferase: Mtpbeta.
(13) Decanoyl-CoA <=> trans-Dec-2-enoyl-CoA. Decanoyl-CoA + FAD <=> trans-Dec-2-enoyl-CoA + FADH2 (R04754, EC 1.3.8.7). Catalysed by acyl-CoA dehydrogenase: 111866558, 111871417.
(14) trans-Dec-2-enoyl-CoA <=> (S)-Hydroxydecanoyl-CoA. (S)-Hydroxydecanoyl-CoA <=> trans-Dec-2-enoyl-CoA + H2O (R04744, EC 4.2.1.17). Catalysed by enoyl-CoA hydratase: Echs1; enoyl-CoA hydratase / long-chain 3-hydroxyacyl-CoA dehydrogenase: Mtpalpha.
(15) (S)-Hydroxydecanoyl-CoA <=> 3-Oxodecanoyl-CoA. (S)-Hydroxydecanoyl-CoA + NAD+ <=> 3-Oxodecanoyl-CoA + NADH + H+ (R04743, EC 1.1.1.211). Catalysed by enoyl-CoA hydratase / long-chain 3-hydroxyacyl-CoA dehydrogenase: Mtpalpha.
(16) 3-Oxodecanoyl-CoA <=> Octanoyl-CoA + Acetyl-CoA. Octanoyl-CoA + Acetyl-CoA <=> CoA + 3-Oxodecanoyl-CoA (R03778, EC 2.3.1.16). Catalysed by acetyl-CoA acyltransferase 2: yip2; acetyl-CoA acyltransferase: Mtpbeta.
(17) Octanoyl-CoA <=> trans-Oct-2-enoyl-CoA. Octanoyl-CoA + FAD <=> trans-Oct-2-enoyl-CoA + FADH2 (R03777, EC 1.3.8.7). Catalysed by acyl-CoA dehydrogenase: 111866558, 111871417.
(18) trans-Oct-2-enoyl-CoA <=> (S)-3-Hydroxyoctanoyl-CoA. (S)-3-Hydroxyoctanoyl-CoA <=> trans-Oct-2-enoyl-CoA + H2O (R04746, EC 4.2.1.17). Catalysed by enoyl-CoA hydratase: Echs1; enoyl-CoA hydratase / long-chain 3-hydroxyacyl-CoA dehydrogenase: Mtpalpha.
(19) (S)-3-Hydroxyoctanoyl-CoA <=> 3-Oxooctanoyl-CoA. (S)-3-Hydroxyoctanoyl-CoA + NAD+ <=> 3-Oxooctanoyl-CoA + NADH + H+ (R04745, EC 1.1.1.211). Catalysed by enoyl-CoA hydratase / long-chain 3-hydroxyacyl-CoA dehydrogenase: Mtpalpha.
(20) 3-Oxooctanoyl-CoA <=> Hexanoyl-CoA + Acetyl-CoA. Hexanoyl-CoA + Acetyl-CoA <=> CoA + 3-Oxooctanoyl-CoA (R04747, EC 2.3.1.16). Catalysed by acetyl-CoA acyltransferase 2: yip2; acetyl-CoA acyltransferase: Mtpbeta.
(21) Hexanoyl-CoA <=> trans-Hex-2-enoyl-CoA. Hexanoyl-CoA + FAD <=> trans-Hex-2-enoyl-CoA + FADH2 (R04751, EC 1.3.8.1, 1.3.8.5, 1.3.8.7). Catalysed by butyryl-CoA dehydrogenase: 111861710, Arc42 (111862573); acyl-CoA dehydrogenase: 111866558, 111871417; short-chain 2-methylacyl-CoA dehydrogenase: 111874809.
(22) trans-Hex-2-enoyl-CoA <=> (S)-Hydroxyhexanoyl-CoA. (S)-Hydroxyhexanoyl-CoA <=> trans-Hex-2-enoyl-CoA + H2O (R04749, EC 4.2.1.17). Catalysed by enoyl-CoA hydratase: Echs1; enoyl-CoA hydratase / long-chain 3-hydroxyacyl-CoA dehydrogenase: Mtpalpha.
(23) (S)-Hydroxyhexanoyl-CoA <=> 3-Oxohexanoyl-CoA. (S)-Hydroxyhexanoyl-CoA + NAD+ <=> 3-Oxohexanoyl-CoA + NADH + H+ (R04748, EC 1.1.1.211). Catalysed by enoyl-CoA hydratase / long-chain 3-hydroxyacyl-CoA dehydrogenase: Mtpalpha.
(24) 3-Oxohexanoyl-CoA <=> Butanoyl-CoA + Acetyl-CoA. Acetyl-CoA + Butanoyl-CoA <=> CoA + 3-Oxohexanoyl-CoA (R01177, EC 2.3.1.16, 2.3.1.9). Catalysed by acetyl-CoA C-acetyltransferase: Acat2 (111868858), Acat1 (111875195); acetyl-CoA acyltransferase 2: yip2; acetyl-CoA acyltransferase: Mtpbeta.
(25) Butanoyl-CoA <=> Crotonoyl-CoA. Butanoyl-CoA + FAD <=> FADH2 + Crotonoyl-CoA (R01175, EC 1.3.8.1, 1.3.8.7). Catalysed by butyryl-CoA dehydrogenase: 111861710, Arc42; acyl-CoA dehydrogenase: 111866558, 111871417; short-chain 2-methylacyl-CoA dehydrogenase: 111874809.
(26) Crotonoyl-CoA <=> (S)-3-Hydroxybutanoyl-CoA. (S)-3-Hydroxybutanoyl-CoA <=> Crotonoyl-CoA + H2O (R03026, EC 4.2.1.17). Catalysed by enoyl-CoA hydratase: Echs1; enoyl-CoA hydratase / long-chain 3-hydroxyacyl-CoA dehydrogenase: Mtpalpha.
(27) (S)-3-Hydroxybutanoyl-CoA <=> Acetoacetyl-CoA. Reaction R01975. No gene is listed for this step.
(28) Acetoacetyl-CoA <=> Acetyl-CoA. 2 Acetyl-CoA <=> CoA + Acetoacetyl-CoA (R00238, EC 2.3.1.16, 2.3.1.9). Catalysed by acetyl-CoA C-acetyltransferase: Acat2, Acat1; acetyl-CoA acyltransferase 2: yip2; acetyl-CoA acyltransferase: Mtpbeta.

Reaction sequence 3
(1) Acyl-CoA + Acetyl-CoA => 3-Oxoacyl-CoA. Acyl-CoA + Acetyl-CoA <=> CoA + 3-Oxoacyl-CoA (R00391, EC 2.3.1.16). Catalysed by acetyl-CoA acyltransferase 2: yip2; acetyl-CoA acyltransferase: Mtpbeta.
(2) 3-Oxoacyl-CoA => (3S)-3-Hydroxyacyl-CoA. (3S)-3-Hydroxyacyl-CoA + NAD+ <=> 3-Oxoacyl-CoA + NADH + H+ (R01778, EC 1.1.1.211). Catalysed by enoyl-CoA hydratase / long-chain 3-hydroxyacyl-CoA dehydrogenase: Mtpalpha.
(3) (3S)-3-Hydroxyacyl-CoA => trans-2,3-Dehydroacyl-CoA. (3S)-3-Hydroxyacyl-CoA <=> trans-2,3-Dehydroacyl-CoA + H2O (R02685, EC 4.2.1.17). Catalysed by enoyl-CoA hydratase: Echs1; enoyl-CoA hydratase / long-chain 3-hydroxyacyl-CoA dehydrogenase: Mtpalpha.
(4) trans-2,3-Dehydroacyl-CoA => Acyl-CoA. Acyl-CoA + NADP+ <=> trans-2,3-Dehydroacyl-CoA + NADPH + H+ (R07162, EC 1.3.1.38). Catalysed by mitochondrial enoyl-[acyl-carrier protein] reductase / trans-2-enoyl-CoA reductase: 111871471.
(5) From the substrate of step 1: Butanoyl-CoA + Acetyl-CoA <=> 3-Oxohexanoyl-CoA. Reaction R01177 (Acat2, Acat1, yip2, Mtpbeta), as in step 24 of reaction sequence 2.
(6) 3-Oxohexanoyl-CoA <=> (S)-Hydroxyhexanoyl-CoA. Reaction R04748 (Mtpalpha), as in step 23 of reaction sequence 2.
(7) (S)-Hydroxyhexanoyl-CoA <=> trans-Hex-2-enoyl-CoA. Reaction R04749 (Echs1, Mtpalpha), as in step 22 of reaction sequence 2.
(8) trans-Hex-2-enoyl-CoA <=> Hexanoyl-CoA. trans-Hex-2-enoyl-CoA + NADPH + H+ <=> Hexanoyl-CoA + NADP+ (R06985, EC 1.3.1.38). Catalysed by mitochondrial enoyl-[acyl-carrier protein] reductase / trans-2-enoyl-CoA reductase: 111871471.
(9) Hexanoyl-CoA + Acetyl-CoA <=> 3-Oxooctanoyl-CoA. Reaction R04747 (yip2, Mtpbeta), as in step 20 of reaction sequence 2.
(10) 3-Oxooctanoyl-CoA <=> (S)-3-Hydroxyoctanoyl-CoA. Reaction R04745 (Mtpalpha), as in step 19 of reaction sequence 2.
(11) (S)-3-Hydroxyoctanoyl-CoA <=> trans-Oct-2-enoyl-CoA. Reaction R04746 (Echs1, Mtpalpha), as in step 18 of reaction sequence 2.
(12) trans-Oct-2-enoyl-CoA <=> Octanoyl-CoA. Octanoyl-CoA + NADP+ <=> trans-Oct-2-enoyl-CoA + NADPH + H+ (R03776, EC 1.3.1.38). Catalysed by mitochondrial enoyl-[acyl-carrier protein] reductase / trans-2-enoyl-CoA reductase: 111871471.
(13) Octanoyl-CoA + Acetyl-CoA <=> 3-Oxodecanoyl-CoA. Reaction R03778 (yip2, Mtpbeta), as in step 16 of reaction sequence 2.
(14) 3-Oxodecanoyl-CoA <=> (S)-Hydroxydecanoyl-CoA. Reaction R04743 (Mtpalpha), as in step 15 of reaction sequence 2.
(15) (S)-Hydroxydecanoyl-CoA <=> trans-Dec-2-enoyl-CoA. Reaction R04744 (Echs1, Mtpalpha), as in step 14 of reaction sequence 2.
(16) trans-Dec-2-enoyl-CoA <=> Decanoyl-CoA. Decanoyl-CoA + NADP+ <=> trans-Dec-2-enoyl-CoA + NADPH + H+ (R04753, EC 1.3.1.38). Catalysed by mitochondrial enoyl-[acyl-carrier protein] reductase / trans-2-enoyl-CoA reductase: 111871471.
(17) Decanoyl-CoA + Acetyl-CoA <=> 3-Oxododecanoyl-CoA. Reaction R04742 (yip2, Mtpbeta), as in step 12 of reaction sequence 2.
(18) 3-Oxododecanoyl-CoA <=> (S)-3-Hydroxydodecanoyl-CoA. Reaction R04741 (Mtpalpha), as in step 11 of reaction sequence 2.
(19) (S)-3-Hydroxydodecanoyl-CoA <=> 2-trans-Dodecenoyl-CoA. Reaction R04170 (Echs1, Mtpalpha), as in step 10 of reaction sequence 2.
(20) 2-trans-Dodecenoyl-CoA <=> Lauroyl-CoA. Lauroyl-CoA + NADP+ <=> 2-trans-Dodecenoyl-CoA + NADPH + H+ (R03856, EC 1.3.1.38). Catalysed by mitochondrial enoyl-[acyl-carrier protein] reductase / trans-2-enoyl-CoA reductase: 111871471.
(21) Lauroyl-CoA + Acetyl-CoA <=> 3-Oxotetradecanoyl-CoA. Reaction R03858 (yip2, Mtpbeta), as in step 8 of reaction sequence 2.
(22) 3-Oxotetradecanoyl-CoA <=> (S)-3-Hydroxytetradecanoyl-CoA. Reaction R04739 (Mtpalpha), as in step 7 of reaction sequence 2.
(23) (S)-3-Hydroxytetradecanoyl-CoA <=> trans-Tetradec-2-enoyl-CoA. Reaction R04740 (Echs1, Mtpalpha), as in step 6 of reaction sequence 2.
(24) trans-Tetradec-2-enoyl-CoA <=> Tetradecanoyl-CoA. Tetradecanoyl-CoA + NADP+ <=> trans-Tetradec-2-enoyl-CoA + NADPH + H+ (R03989, EC 1.3.1.38). Catalysed by mitochondrial enoyl-[acyl-carrier protein] reductase / trans-2-enoyl-CoA reductase: 111871471.
(25) Tetradecanoyl-CoA + Acetyl-CoA <=> 3-Oxopalmitoyl-CoA. Reaction R03991 (yip2, Mtpbeta), as in step 4 of reaction sequence 2.
(26) 3-Oxopalmitoyl-CoA <=> (S)-3-Hydroxyhexadecanoyl-CoA. Reaction R04737 (Mtpalpha), as in step 3 of reaction sequence 2.
(27) (S)-3-Hydroxyhexadecanoyl-CoA <=> trans-Hexadec-2-enoyl-CoA. Reaction R04738 (Echs1, Mtpalpha), as in step 2 of reaction sequence 2.
(28) trans-Hexadec-2-enoyl-CoA <=> Palmitoyl-CoA. Palmitoyl-CoA + NADP+ <=> trans-Hexadec-2-enoyl-CoA + NADPH + H+ (R01278, EC 1.3.1.38). Catalysed by mitochondrial enoyl-[acyl-carrier protein] reductase / trans-2-enoyl-CoA reductase: 111871471.

Reaction sequence 4
(1) Acetyl-CoA + Oxaloacetate <=> Citrate. Citrate + CoA <=> Acetyl-CoA + H2O + Oxaloacetate (R00351, EC 2.3.3.1). Catalysed by citrate synthase: kdn (111874711).
(2) Citrate <=> Isocitrate. Citrate <=> cis-Aconitate + H2O (R01325, EC 4.2.1.3). Catalysed by aconitate hydratase: 111861721, 111872569. Then: Isocitrate <=> cis-Aconitate + H2O (R01900, EC 4.2.1.3). Catalysed by aconitate hydratase: 111861721, 111872569. Alternatively: Citrate <=> Isocitrate (R01324, EC 4.2.1.3). Catalysed by aconitate hydratase: 111861721, 111872569.
(3) Isocitrate <=> 2-Oxoglutarate. Isocitrate + NADP+ <=> Oxalosuccinate + NADPH + H+ (R01899, EC 1.1.1.42). Catalysed by isocitrate dehydrogenase: 111865492, Idh (111874571). Then: Oxalosuccinate <=> 2-Oxoglutarate + CO2 (R00268, EC 1.1.1.42). Catalysed by isocitrate dehydrogenase: 111865492, Idh. Alternatively: Isocitrate + NADP+ <=> 2-Oxoglutarate + CO2 + NADPH + H+ (R00267, EC 1.1.1.42). Catalysed by isocitrate dehydrogenase: 111865492, Idh. Alternatively: Isocitrate + NAD+ <=> 2-Oxoglutarate + CO2 + NADH + H+ (R00709, EC 1.1.1.41). Catalysed by isocitrate dehydrogenase (NAD+): Idh3g (111866158), Idh3b (111868188), Idh3a (111869897).
(4) 2-Oxoglutarate + Enzyme N6-(lipoyl)lysine => [Dihydrolipoyllysine-residue succinyltransferase] S-succinyldihydrolipoyllysine. 2-Oxoglutarate + Thiamin diphosphate <=> 3-Carboxy-1-hydroxypropyl-ThPP + CO2 (R00621, EC 1.2.4.2). Catalysed by 2-oxoglutarate dehydrogenase E1 component: Nc73EF (111871787). Then: 3-Carboxy-1-hydroxypropyl-ThPP + Enzyme N6-(lipoyl)lysine <=> [Dihydrolipoyllysine-residue succinyltransferase] S-succinyldihydrolipoyllysine + Thiamin diphosphate (R03316, EC 1.2.4.2). Catalysed by 2-oxoglutarate dehydrogenase E1 component: Nc73EF. Alternatively: 2-Oxoglutarate + Enzyme N6-(lipoyl)lysine <=> [Dihydrolipoyllysine-residue succinyltransferase] S-succinyldihydrolipoyllysine + CO2 (R01700, EC 1.2.4.2). Catalysed by 2-oxoglutarate dehydrogenase E1 component: Nc73EF.
(5) [Dihydrolipoyllysine-residue succinyltransferase] S-succinyldihydrolipoyllysine => Succinyl-CoA + Enzyme N6-(dihydrolipoyl)lysine. Succinyl-CoA + Enzyme N6-(dihydrolipoyl)lysine <=> CoA + [Dihydrolipoyllysine-residue succinyltransferase] S-succinyldihydrolipoyllysine (R02570, EC 2.3.1.61). Catalysed by 2-oxoglutarate dehydrogenase E2 component (dihydrolipoamide succinyltransferase): 111866955.
(6) Enzyme N6-(dihydrolipoyl)lysine <=> Enzyme N6-(lipoyl)lysine. Enzyme N6-(dihydrolipoyl)lysine + NAD+ <=> Enzyme N6-(lipoyl)lysine + NADH + H+ (R07618, EC 1.8.1.4). Catalysed by dihydrolipoyl dehydrogenase: 111870532.
(7) Succinyl-CoA <=> Succinate. ATP + Succinate + CoA <=> ADP + Orthophosphate + Succinyl-CoA (R00405, EC 6.2.1.5). Catalysed by succinyl-CoA synthetase alpha subunit: 117282144. Alternatively: GTP + Succinate + CoA <=> GDP + Orthophosphate + Succinyl-CoA (R00432, EC 6.2.1.4). Catalysed by succinyl-CoA synthetase alpha subunit: 111865688; succinyl-CoA synthetase beta subunit: 111865144, ScsbetaG (111867069), 111867299. Alternatively: ITP + Succinate + CoA <=> IDP + Orthophosphate + Succinyl-CoA (R00727, EC 6.2.1.4). Catalysed by succinyl-CoA synthetase alpha subunit: 111865688; succinyl-CoA synthetase beta subunit: 111865144, ScsbetaG, 111867299.
(8) Succinate <=> Fumarate. Quinone + Succinate <=> Hydroquinone + Fumarate (R02164, EC 1.3.5.1). Catalysed by succinate dehydrogenase (ubiquinone) flavoprotein subunit: SdhA (111869027); succinate dehydrogenase (ubiquinone) iron-sulfur subunit: 111868927; succinate dehydrogenase (ubiquinone) cytochrome b560 subunit: 111872742; succinate dehydrogenase (ubiquinone) membrane anchor subunit: SdhD (111870290).
(9) Fumarate <=> (S)-Malate. (S)-Malate <=> Fumarate + H2O (R01082, EC 4.2.1.2). Catalysed by fumarate hydratase, class II: 111867794.
(10) (S)-Malate <=> Oxaloacetate. (S)-Malate + NAD+ <=> Oxaloacetate + NADH + H+ (R00342, EC 1.1.1.37). Catalysed by malate dehydrogenase: Mdh1 (111874998); malate dehydrogenase: Mdh2 (111869430).

Reaction sequence 5
(1) beta-D-Glucose 6-phosphate <=> D-Glucono-1,5-lactone 6-phosphate. beta-D-Glucose 6-phosphate + NADP+ <=> D-Glucono-1,5-lactone 6-phosphate + NADPH + H+ (R02736, EC 1.1.1.363, 1.1.1.49). Catalysed by glucose-6-phosphate 1-dehydrogenase: Zw (111864468). Alternatively: beta-D-Glucose 6-phosphate + NAD+ <=> D-Glucono-1,5-lactone 6-phosphate + NADH + H+ (R10907, EC 1.1.1.363). Catalysed by glucose-6-phosphate 1-dehydrogenase: Zw.
(2) D-Glucono-1,5-lactone 6-phosphate <=> 6-Phospho-D-gluconate. D-Glucono-1,5-lactone 6-phosphate + H2O <=> 6-Phospho-D-gluconate (R02035, EC 3.1.1.31). Catalysed by 6-phosphogluconolactonase: 111875253.
(3) 6-Phospho-D-gluconate <=> D-Ribulose 5-phosphate. 6-Phospho-D-gluconate + NADP+ <=> D-Ribulose 5-phosphate + CO2 + NADPH + H+ (R01528, EC 1.1.1.44). Catalysed by 6-phosphogluconate dehydrogenase: Pgd (111873567). Alternatively: 6-Phospho-D-gluconate + NAD+ <=> D-Ribulose 5-phosphate + CO2 + NADH + H+ (R10221, EC 1.1.1.343). Catalysed by 6-phosphogluconate dehydrogenase: Pgd.
(4) D-Ribulose 5-phosphate <=> D-Xylulose 5-phosphate (R01529, EC 5.1.3.1). Catalysed by ribulose-phosphate 3-epimerase: Rpe (111874606).
(5) From the product of step 3: D-Ribulose 5-phosphate <=> D-Ribose 5-phosphate. D-Ribose 5-phosphate <=> D-Ribulose 5-phosphate (R01056, EC 5.3.1.6). Catalysed by ribose 5-phosphate isomerase A: Rpi (111874521).
(6) D-Ribose 5-phosphate + D-Xylulose 5-phosphate <=> Sedoheptulose 7-phosphate + D-Glyceraldehyde 3-phosphate. Sedoheptulose 7-phosphate + D-Glyceraldehyde 3-phosphate <=> D-Ribose 5-phosphate + D-Xylulose 5-phosphate (R01641, EC 2.2.1.1). Catalysed by transketolase: 111867063.
(7) Sedoheptulose 7-phosphate + D-Glyceraldehyde 3-phosphate <=> D-Erythrose 4-phosphate + D-Fructose 6-phosphate (R08575, EC 2.2.1.2). Catalysed by transaldolase: Taldo (111861315).
(8) D-Erythrose 4-phosphate + D-Xylulose 5-phosphate <=> D-Fructose 6-phosphate + D-Glyceraldehyde 3-phosphate. D-Fructose 6-phosphate + D-Glyceraldehyde 3-phosphate <=> D-Erythrose 4-phosphate + D-Xylulose 5-phosphate (R01067, EC 2.2.1.1). Catalysed by transketolase: 111867063.
(9) D-Fructose 6-phosphate <=> alpha-D-Glucose 6-phosphate. alpha-D-Glucose 6-phosphate <=> D-Fructose 6-phosphate (R13199, EC 5.3.1.9). Catalysed by glucose-6-phosphate isomerase: Pgi (111870814).
(10) alpha-D-Glucose 6-phosphate <=> beta-D-Glucose 6-phosphate (R02739, EC 5.1.3.15, 5.3.1.9). Catalysed by glucose-6-phosphate 1-epimerase: 111863553; glucose-6-phosphate isomerase: Pgi.

Name of this pathway: Metabolic pathways - Cryptotermes secundus (drywood termite)
KEGG pathway csec01100
Class: Pathway map
